Methane metabolism in Treponema brennaborense (strain DSM 12168 / CIP 105900 / DD5/3)
Subsystem of Path2Models BMID000000140286, a genome-scale metabolic model of Treponema brennaborense (strain DSM 12168 / CIP 105900 / DD5/3). It holds 25 reactions and 41 genes.
The model assigns no subsystems; reactions are grouped by the KEGG pathway of their KEGG reaction, so a group may be only a fragment of its pathway. Arrows are two-way because the pipeline did not curate directions.

1. D-fructose-1,6-bisphosphate D-glyceraldehyde-3-phosphate-lyase (glycerone-phosphate-forming), EC 4.1.2.13
   D-fructofuranose 1,6-bisphosphate(4-) <-> D-glyceraldehyde 3-phosphate + glycerone phosphate  (intracellular)
   Genes: Trebr_0942 or MetaCyc_GHVD_963_MONOMER

2. ATP:D-fructose-6-phosphate 1-phosphotransferase, EC 2.7.1.11
   H(+) + D-fructofuranose 1,6-bisphosphate(4-) + ADP <-> ATP + beta-D-fructofuranose 6-phosphate(2-)  (intracellular)
   Genes: Trebr_0487 or Trebr_2388 or Trebr_2519 or MetaCyc_GHVD_1135_MONOMER or MetaCyc_GHVD_2445_MONOMER or MetaCyc_GHVD_494_MONOMER or MetaCyc_GHVD_2578_MONOMER

3. D-Fructose-1,6-bisphosphate 1-phosphohydrolase, EC 3.1.3.11
   H2O + D-fructofuranose 1,6-bisphosphate(4-) <-> beta-D-fructofuranose 6-phosphate(2-) + phosphate  (intracellular)
   Genes: Trebr_0487 or Trebr_2388 or Trebr_2519

4. 3-Phosphoserine:2-oxoglutarate aminotransferase, EC 2.6.1.52
   2-oxoglutarate + O-phospho-L-serine <-> 3-phospho-hydroxypyruvate + L-glutamate  (intracellular)
   Genes: Trebr_2216 or MetaCyc_GHVD_2271_MONOMER

5. 3-Phospho-D-glycerate:NAD+ 2-oxidoreductase, EC 1.1.1.95
   H(+) + NADH(2-) + 3-phospho-hydroxypyruvate <-> 3-phospho-D-glycerate + NAD(+)  (intracellular)
   Genes: Trebr_0053 or Trebr_2217 or MetaCyc_GHVD_53_MONOMER or MetaCyc_GHVD_1427_MONOMER or MetaCyc_GHVD_2272_MONOMER

6. 2-Phospho-D-glycerate 2,3-phosphomutase, EC 5.4.2.1, 5.4.2.4
   3-phospho-D-glycerate <-> 2-phospho-D-glycerate  (intracellular)
   Genes: Trebr_1928 or MetaCyc_GHVD_1976_MONOMER

7. 2-phospho-D-glycerate hydro-lyase (phosphoenolpyruvate-forming), EC 4.2.1.11
   H2O + phosphoenolpyruvate <-> 2-phospho-D-glycerate  (intracellular)
   Genes: Trebr_0478 or MetaCyc_GHVD_485_MONOMER

8. methanol:NAD+ oxidoreductase, EC 1.1.1.244
   H(+) + NADH(2-) + formaldehyde <-> methanol + NAD(+)  (intracellular)
   Genes: Trebr_0386

9. Methanol:oxygen oxidereductase, EC 1.1.3.13
   hydrogen peroxide + formaldehyde <-> methanol + dioxygen  (intracellular)
   Genes: Trebr_0386

10. methanol:ferricytochrome-c oxidoreductase, EC 1.1.2.7
   2 H(+) + 2 ferrocytochrome c + formaldehyde <-> methanol + 2 ferricytochrome c  (intracellular)
   Genes: Trebr_0386

11. (S)-malate:NAD+ oxidoreductase, EC 1.1.1.299, 1.1.1.37, 1.1.1.38
   H(+) + NADH(2-) + oxaloacetate <-> NAD(+) + (S)-malate  (intracellular)
   Genes: MetaCyc_GHVD_2087_MONOMER

12. O-phospho-L-serine phosphohydrolase, EC 3.1.3.2, 3.1.3.26, 3.1.3.3, 3.1.3.8
   H2O + O-phospho-L-serine <-> L-serine + phosphate  (intracellular)
   Genes: Trebr_1899 or MetaCyc_GHVD_1947_MONOMER

13. 5,10-Methylenetetrahydrofolate:glycine hydroxymethyltransferase, EC 2.1.2.1
   (6R)-5,10-methylenetetrahydrofolate + H2O + glycine <-> L-serine + (6S)-5,6,7,8-tetrahydrofolate  (intracellular)
   Genes: Trebr_0839 or MetaCyc_GHVD_178_MONOMER or MetaCyc_GHVD_855_MONOMER

14. 5,10-methylenetetrahydromethanopterin:glycine hydroxymethyltransferase, EC 2.1.2.-, 2.1.2.1
   H2O + glycine + 5,10-methylenetetrahydromethanopterin(3-) <-> L-serine + 5,6,7,8-tetrahydromethanopterin(3-)  (intracellular)
   Genes: Trebr_0839

15. carbon monoxide dehydrogenase/acetyl-CoA synthase (CODH/ACS), EC 1.2.7.4, 1.2.99.2, 2.1.1.245, 2.3.1.-, 2.3.1.169
   H(+) + acetyl-CoA(4-) + 5,6,7,8-tetrahydromethanopterin(3-) <-> CoA + 5-methyl-5,6,7,8-tetrahydromethanopterin + carbon monoxide(1+)  (intracellular)
   Genes: Trebr_1753

16. carbon-monoxide,water:ferredoxin oxidoreductase, EC 1.2.7.4
   CO(2) + reduced ferredoxin <-> oxidized ferredoxin + H2O + carbon monoxide(1+)  (intracellular)
   Genes: Trebr_1753

17. pyruvate:ferredoxin 2-oxidoreductase (CoA-acetylating), EC 1.2.7.-, 1.2.7.1
   H(+) + CO(2) + reduced ferredoxin + acetyl-CoA(4-) <-> CoA + oxidized ferredoxin + pyruvate  (intracellular)
   Genes: Trebr_0281 or Trebr_2370

18. ATP:pyruvate,water phosphotransferase, EC 2.7.9.2
   H2O + pyruvate + ATP <-> 2 H(+) + AMP + phosphoenolpyruvate + phosphate  (intracellular)
   Genes: Trebr_1118

19. phosphate:oxaloacetate carboxy-lyase (adding phosphate;phosphoenolpyruvate-forming), EC 4.1.1.31
   H(+) + oxaloacetate + phosphate <-> CO(2) + H2O + phosphoenolpyruvate  (intracellular)
   Genes: Trebr_2102

20. L-Serine:glyoxylate aminotransferase, EC 2.6.1.45
   L-serine + glyoxylate <-> glycine + 3-hydroxypyruvate  (intracellular)
   Genes: Trebr_0839

21. acetyl-CoA:phosphate acetyltransferase, EC 2.3.1.8
   CoA + acetyl phosphate(2-) <-> acetyl-CoA(4-) + phosphate  (intracellular)
   Genes: Trebr_1746 or MetaCyc_GHVD_1792_MONOMER

22. Acetate:CoA ligase (AMP-forming), EC 6.2.1.1
   diphosphate(3-) + AMP + acetyl-CoA(4-) <-> CoA + acetate + ATP  (intracellular)
   Genes: Trebr_2154

23. ATP:acetate phosphotransferase, EC 2.7.2.1, 2.7.2.15
   acetyl phosphate(2-) + ADP <-> acetate + ATP  (intracellular)
   Genes: Trebr_2083 or MetaCyc_GHVD_2133_MONOMER

24. Coenzyme B:coenzyme M:methanophenazine oxidoreductase, EC 1.8.98.1
   methanophenazine + coenzyme M + Coenzyme B <-> CoM-S-S-CoB(4-) + dihydromethanophenazine  (intracellular)
   Genes: Trebr_2034 or Trebr_2035 or Trebr_2036

25. Hydrogen:Coenzyme F420 oxidoreductase, EC 1.12.98.1
   H(+) + reduced coenzyme F420 <-> H(+) + coenzyme gamma-F420-2(4-) + H2  (intracellular)
   Genes: MetaCyc_GHVD_1699_MONOMER